The Consensus Genome-Scale Metabolic Model of Yeast (hongzhonglu/digital_cell_course): Lipoic acid metabolism
Organism: Saccharomyces cerevisiae S288C
4 reactions and 2 genes.

1. Putative lipoate-protein ligase A (EC 6.3.1.20) (Altered inheritance rate of mitochondria protein 22)
   ATP + H+ + (R)-Lipoate => diphosphate + Lipoyl-AMP  (cytoplasm)
   Genes: AIM22 [YJL046W]
   Note: added after new annotation (PR #142)

2. [lipoyl-carrier protein]-L-lysine:lipoate ligase (AMP-forming), EC 6.3.1.20
   ATP + (R)-Lipoate + Apoprotein => AMP + diphosphate + Protein N6-(lipoyl)lysine  (cytoplasm)
   Genes: AIM22 [YJL046W]
   Note: added after new annotation (PR #142)

3. protein N6-(octanoyl)lysine:sulfur sulfurtransferase, EC 2.8.1.8
   2 S-adenosyl-L-methionine + Protein N6-(octanoyl)lysine + 2 Sulfur donor <=> 2 L-methionine + Protein N6-(lipoyl)lysine + 2 5'-Deoxyadenosine  (mitochondrion)
   Genes: LIP5 [YOR196C]
   Note: added after new annotation (PR #142)

4. octanoyl-[acp]:sulfur sulfurtransferase, EC 2.8.1.8
   octanoyl-ACP + 2 S-adenosyl-L-methionine + 2 Sulfur donor <=> 2 L-methionine + Lipoyl-[acp] + 2 5'-Deoxyadenosine  (mitochondrion)
   Genes: LIP5 [YOR196C]
   Note: added after new annotation (PR #142)